One subsystem of Path2Models BMID000000141918, a genome-scale metabolic model of Corynebacterium jeikeium (strain K411): 8 reactions and 10 genes.
The model assigns no subsystems; reactions are grouped by the KEGG pathway of their KEGG reaction, so a group may be only a fragment of its pathway. Arrows are two-way because the pipeline did not curate directions.

1. acyl-CoA:1-acyl-sn-glycerol-3-phosphate 2-O-acyltransferase, EC 2.3.1.51
   a 1,2-diacylglycerol-3-phosphate + CoA <=> 1-acyl-sn-glycerol 3-phosphate + acyl-CoA  (intracellular)
   Genes: jk0729 or MetaCyc_GJ8V_2000_MONOMER

2. acyl-CoA:sn-glycerol-3-phosphate 1-O-acyltransferase, EC 2.3.1.15
   CoA + 1-acyl-sn-glycerol 3-phosphate <=> acyl-CoA + sn-glycerol 3-phosphate(2-)  (intracellular)
   Genes: jk0050

3. ATP:glycerol 3-phosphotransferase, EC 2.7.1.30
   H(+) + sn-glycerol 3-phosphate(2-) + ADP <=> ATP + alditol  (intracellular)
   Genes: jk1671 or MetaCyc_GJ8V_1720_MONOMER

4. Glycerol:NADP+ oxidoreductase, EC 1.1.1.1, 1.1.1.2, 1.1.1.21, 1.1.1.72
   H(+) + D-glyceraldehyde + NADPH <=> NADP(+) + alditol  (intracellular)
   Genes: jk2055

5. sn-glycerol-3-phosphate phosphohydrolase, EC 3.1.3.21
   H2O + sn-glycerol 3-phosphate(2-) <=> alditol + phosphate  (intracellular)
   Genes: jk1671

6. 1-acylglycerol acylhydrolase, EC 3.1.1.23, 3.1.1.79
   H2O + a monoacylglycerol <=> H(+) + fatty acid anion + alditol  (intracellular)

7. triacylglycerol acylhydrolase, EC 3.1.1.3, 3.1.1.34, 3.1.1.79
   H2O + a triacylglycerol <=> H(+) + 1,2-diacyl-sn-glycerol + fatty acid anion  (intracellular)
   Genes: MetaCyc_GJ8V_1899_MONOMER

8. D-Glyceraldehyde:NAD+ oxidoreductase, EC 1.2.1.3
   H2O + D-glyceraldehyde + NAD(+) <=> 2 H(+) + NADH(2-) + D-glycerate  (intracellular)
   Genes: jk0202 or MetaCyc_GJ8V_467_MONOMER or MetaCyc_GJ8V_208_MONOMER

Subsystem: Glycerolipid metabolism